YL58 (AGStecher/OMM12-Resource): acrylate degradation
Organism: Blautia producta
3 reactions and 1 gene.

reaction | equation | compartment | EC | gene rule | PMID
3-Oxopropanoate:NAD+ oxidoreductase (decarboxylating, CoA-acetylating) | NAD + CoA + 3-Oxopropanoate -> CO2 + NADH + Acetyl-CoA | cytosol | 1.2.1.18 | QQQ94016_1 | -
3-Oxopropanoate:NADP+ oxidoreductase (decarboxylating, CoA-acetylating) | NADP + CoA + 3-Oxopropanoate -> CO2 + NADPH + Acetyl-CoA | cytosol | 1.2.1.18 | QQQ94016_1 | -
3-oxopropanoate:NADP+ oxidoreductase (CoA-malonylating) | NADP + CoA + 3-Oxopropanoate <-> H+ + NADPH + Malonyl-CoA | cytosol | 1.2.1.18 | QQQ94016_1 | -